Terpenoid backbone biosynthesis in Clostridium acetobutylicum DSM 1731
Subsystem of AGORA2 Clostridium acetobutylicum DSM 1731, a genome-scale metabolic model of Clostridium acetobutylicum DSM 1731, version 2.01. It holds 13 reactions and 8 genes.

1. 1-deoxy-D-xylulose 5-phosphate synthase, EC 4.1.3.37
   Glyceraldehyde 3-phosphate + H+ + Pyruvate → CO2 + 1-deoxy-D-xylulose 5-phosphate  (cytosol)
   Genes: 991791.3.2121.peg or 991791.3.3886.peg

2. 1-deoxy-D-xylulose reductoisomerase, reversible, EC 1.1.1.267
   1-deoxy-D-xylulose 5-phosphate + H+ + NADPH ⇌ 2-C-methyl-D-erythritol 4-phosphate + NADP+  (cytosol)
   Genes: dxr [SMB_RS09230]

3. 2-C-methyl-D-erythritol 4-phosphate cytidylyltransferase, EC 2.7.7.60
   2-C-methyl-D-erythritol 4-phosphate + CTP + H+ → 4-(cytidine 5-diphospho)-2-C-methyl-D-erythritol + Diphosphate  (cytosol)
   Genes: ispD [SMB_RS16285]

4. 4-(cytidine 5-diphospho)-2-C-methyl-D-erythritol kinase, EC 2.7.1.148
   4-(cytidine 5-diphospho)-2-C-methyl-D-erythritol + ATP → 2-phospho-4-(cytidine 5-diphospho)-2-C-methyl-D-erythritol + ADP + H+  (cytosol)
   Genes: ispE [SMB_RS14875]

5. 2-C-methyl-D-erythritol 2,4-cyclodiphosphate synthase, EC 4.6.1.12
   2-phospho-4-(cytidine 5-diphospho)-2-C-methyl-D-erythritol → 2-C-methyl-D-erythritol 2,4-cyclodiphosphate + CMP  (cytosol)
   Genes: ispF [SMB_RS02390]

6. 2C-methyl-D-erythritol 2,4 cyclodiphosphate dehydratase, EC 1.17.7.1
   2-C-methyl-D-erythritol 2,4-cyclodiphosphate + NADH → 1-hydroxy-2-methyl-2-(E)-butenyl 4-diphosphate + H2O + NAD+  (cytosol)
   Genes: ispG [SMB_RS09240]

7. 1-hydroxy-2-methyl-2-(E)-butenyl 4-diphosphate reductase (dmpp), EC 1.17.1.2
   1-hydroxy-2-methyl-2-(E)-butenyl 4-diphosphate + H+ + NADH → Dimethylallyl diphosphate + H2O + NAD+  (cytosol)
   Genes: SMB_RS09485

8. 4-hydroxy-3-methylbut-2-enyl diphosphate reductase (NADP), reversible, EC 1.17.1.2
   1-hydroxy-2-methyl-2-(E)-butenyl 4-diphosphate + H+ + NADPH ⇌ Dimethylallyl diphosphate + H2O + NADP+  (cytosol)
   Genes: SMB_RS09485

9. 1-hydroxy-2-methyl-2-(E)-butenyl 4-diphosphate reductase (ipdp), EC 1.17.1.2
   1-hydroxy-2-methyl-2-(E)-butenyl 4-diphosphate + H+ + NADH → H2O + Isopentenyl diphosphate + NAD+  (cytosol)
   Genes: SMB_RS09485

10. all-trans-Heptaprenyltransferase, EC 2.5.1.90
   all-trans-Heptaprenyl diphosphate + Isopentenyl diphosphate → all-trans-Octaprenyl diphosphate + Diphosphate  (cytosol)

11. trans-hexaprenyltranstransferase, EC 2.5.1.30
   all-trans-Hexaprenyl diphosphate + Isopentenyl diphosphate → all-trans-Heptaprenyl diphosphate + Diphosphate  (cytosol)

12. Hexaprenyl-pyrophosphate-synthase, EC 2.5.1.83
   Farnesyl diphosphate + 3 Isopentenyl diphosphate → all-trans-Hexaprenyl diphosphate + 3 Diphosphate  (cytosol)

13. isopentenyl-diphosphateNAD(P)+ oxidoreductase, EC 1.17.1.2
   1-hydroxy-2-methyl-2-(E)-butenyl 4-diphosphate + H+ + NADPH → H2O + Isopentenyl diphosphate + NADP+  (cytosol)
   Genes: SMB_RS09485